KBase model GCF_000648515.1: beta-Alanine metabolism
Organism: Citrobacter freundii CFNIH1
4 reactions and 5 genes.
The model file names no subsystems; reactions are grouped by the subsystem or pathway that their identifiers have in BiGG, VMH, KEGG or MetaCyc, so a group may be only a fragment of its pathway.

reaction | equation | compartment | EC | gene rule | PMID
rxn02181_c0: 3-Hydroxypropionyl-CoA hydro-lyase | 3-Hydroxypropanoyl-CoA <=> H2O + Acrylyl-CoA | cytosol | 4.2.1.116, 4.2.1.17 | CFNIH1_RS03585 and CFNIH1_RS22855 | -
rxn00346_c0: L-aspartate 1-carboxy-lyase (beta-alanine-forming) | L-Aspartate + H+ => CO2 + beta-Alanine | cytosol | 4.1.1.11, 4.1.1.15 | CFNIH1_RS10225 | -
rxn00653_c0: 3-aminopropanal:NAD+ oxidoreductase | NADH + 2 H+ + beta-Alanine <=> H2O + NAD + 3-Aminopropanal | cytosol | 1.2.1.-, 1.2.1.19, 1.2.1.3 | CFNIH1_RS25320 | -
rxn01791_c0: (R)-Pantoate:beta-alanine ligase (AMP-forming) | ATP + beta-Alanine + Pantoate => PPi + AMP + 2 H+ + PAN | cytosol | 6.3.2.1 | CFNIH1_RS10230 | -

Genes: CFNIH1_RS03585, CFNIH1_RS22855, CFNIH1_RS10225, CFNIH1_RS25320, CFNIH1_RS10230